Bifidobacterium_34 (cgj-tang/MAMBO_MCMC_run): Arginine and proline metabolism
Organism: an organism or community that the file does not name
13 reactions and 11 genes.
The model file names no subsystems; reactions are grouped by the subsystem or pathway that their identifiers have in BiGG, VMH, KEGG or MetaCyc, so a group may be only a fragment of its pathway.

1. L-Proline:NAD+ 5-oxidoreductase (rxn00929_c0), EC 1.5.1.2
   NAD + L-Proline <-> NADH + H+ + 1-Pyrroline-5-carboxylate  (cytosol_0)
   Genes: kb|g.1296.peg.1063

2. L-Proline:NADP+ 5-oxidoreductase (rxn00931_c0), EC 1.5.1.2
   NADP + L-Proline <-> NADPH + H+ + 1-Pyrroline-5-carboxylate  (cytosol_0)
   Genes: kb|g.1296.peg.1063

3. N2-Acetyl-L-ornithine:2-oxoglutarate aminotransferase (rxn01637_c0), EC 2.6.1.11
   2-Oxoglutarate + N-Acetylornithine <-> L-Glutamate + 2-Acetamido-5-oxopentanoate  (cytosol_0)
   Genes: (kb|g.1296.peg.779) or (kb|g.1296.peg.553)

4. ATP:L-glutamate 5-phosphotransferase (rxn00179_c0), EC 2.7.2.11
   ATP + L-Glutamate + H+ <-> ADP + L-Glutamyl 5-phosphate  (cytosol_0)
   Genes: kb|g.1296.peg.1830

5. L-Glutamate-5-semialdehyde:NADP+ 5-oxidoreductase (phosphorylationg) (rxn02373_c0), EC 1.2.1.41
   NADPH + L-Glutamyl 5-phosphate -> NADP + Phosphate + L-Glutamate5-semialdehyde  (cytosol_0)
   Genes: kb|g.1296.peg.61

6. L-glutamate 5-semialdehyde dehydratase (spontaneous) (rxn02374_c0)
   L-Glutamate5-semialdehyde -> H2O + H+ + 1-Pyrroline-5-carboxylate  (cytosol_0)
   Genes: unknown gene

7. N2-Acetyl-L-ornithine:L-glutamate N-acetyltransferase (rxn01636_c0), EC 2.3.1.35
   L-Glutamate + N-Acetylornithine <-> Ornithine + N-Acetyl-L-glutamate  (cytosol_0)
   Genes: kb|g.1296.peg.449

8. Carbamoyl-phosphate:L-ornithine carbamoyltransferase (rxn01019_c0), EC 2.1.3.3
   Ornithine + Carbamoylphosphate -> Phosphate + 2 H+ + Citrulline  (cytosol_0)
   Genes: kb|g.1296.peg.920

9. ATP:N-acetyl-L-glutamate 5-phosphotransferase (rxn01917_c0), EC 2.7.2.8
   ATP + H+ + N-Acetyl-L-glutamate <-> ADP + n-acetylglutamyl-phosphate  (cytosol_0)
   Genes: kb|g.1296.peg.138

10. N-Acetyl-L-glutamate-5-semialdehyde:NADP+ 5-oxidoreductase (rxn02465_c0), EC 1.2.1.38
   NADPH + n-acetylglutamyl-phosphate -> NADP + Phosphate + 2-Acetamido-5-oxopentanoate  (cytosol_0)
   Genes: kb|g.1296.peg.890

11. Urea-1-carboxylate amidohydrolase (rxn00002_c0), EC 3.5.1.54
   H2O + 3 H+ + Allophanate -> 2 CO2 + 2 NH3  (cytosol_0)
   Genes: (kb|g.1296.peg.2037) and (kb|g.1296.peg.2037)

12. 4-Aminobutyraldehyde:NAD+ oxidoreductase (rxn01459_c0), EC 1.2.1.3
   H2O + NADP + 4-Aminobutanal -> NADPH + 2 H+ + GABA  (cytosol_0)
   Genes: kb|g.1296.peg.1377

13. 4-aminobutanal:NAD+ 1-oxidoreductase (rxn01851_c0), EC 1.2.1.-, 1.2.1.19, 1.2.1.3
   H2O + NAD + 4-Aminobutanal -> NADH + 2 H+ + GABA  (cytosol_0)
   Genes: kb|g.1296.peg.1377

Genes: kb|g.1296.peg.1063, kb|g.1296.peg.779, kb|g.1296.peg.553, kb|g.1296.peg.61, kb|g.1296.peg.1830, kb|g.1296.peg.2037, kb|g.1296.peg.1377, kb|g.1296.peg.890, kb|g.1296.peg.920, kb|g.1296.peg.449, kb|g.1296.peg.138